One subsystem of 1095685.4 (emmamglass/PATHGENN), a genome-scale metabolic model of Neisseria meningitidis M7124: 19 reactions and 14 genes.
The model file names no subsystems; reactions are grouped by the subsystem or pathway that their identifiers have in BiGG, VMH, KEGG or MetaCyc, so a group may be only a fragment of its pathway.
Identifiers like lbl:LBL_1850 are KEGG genes, often of other species, which seem to stand in for this genome's matching genes.

1. Phsophatidyl-L-serine carboxy-lyase, EC 4.1.1.65
   ps_BS + H+ <-> Phosphatidylethanolamine + CO2  (cytosol)
   Genes: lbl:LBL_1850 or nmt:NMV_1425 or lbj:LBJ_1632

2. Phosphatidylethanolamine 2-acylhydrolase, EC 3.1.1.4
   H2O + Phosphatidylethanolamine <-> L-2-Lysophosphatidylethanolamine + Carboxylic acid + H+  (cytosol)
   Genes: nmh:NMBH4476_0457 or nma:NMA2021

3. Phosphatidylserine 1-acylhydrolase, EC 3.1.1.32
   H2O + ps_BS <-> 2-Acyl-sn-glycero-3-phosphoserine + Carboxylic acid + H+  (cytosol)
   Genes: nmh:NMBH4476_0457 or nma:NMA2021

4. Phosphatidylethanolamine 1-acylhydrolase, EC 3.1.1.32
   H2O + Phosphatidylethanolamine <-> L-1-Lysophosphatidylethanolamine + Carboxylic acid + H+  (cytosol)
   Genes: nmh:NMBH4476_0457 or nma:NMA2021

5. L-2-Lysophosphatidylethanolamine aldehydohydrolase, EC 3.1.1.5
   L-1-Lysophosphatidylethanolamine + H2O <-> Glycerophosphoethanolamine + Carboxylic acid + H+  (cytosol)
   Genes: aym:YM304_37040

6. 1-Acyl-sn-glycero-3-phosphoethanolamine aldehydohydrolase, EC 3.1.1.5
   H2O + L-2-Lysophosphatidylethanolamine <-> Carboxylic acid + H+ + Glycerophosphoethanolamine  (cytosol)
   Genes: aym:YM304_37040

7. 2-Lysophosphatidylcholine Acylhydrolase, EC 3.1.1.5
   H2O + 2-Lysolecithin <-> Carboxylic acid + H+ + Glycerophosphocholine  (cytosol)
   Genes: aym:YM304_37040

8. 2-Acyl-sn-glycero-3-phosphocholine acylhydrolase, EC 3.1.1.5
   H2O + 3-Lysolecithin <-> Glycerophosphocholine + H+ + Fatty acid  (cytosol)
   Genes: aym:YM304_37040

9. Phosphatidylcholine 2-acylhydrolase, EC 3.1.1.4
   Lecithin + H2O <-> 2-Lysolecithin + Fatty acid + H+  (cytosol)
   Genes: nmh:NMBH4476_0457 or nma:NMA2021

10. Phosphatidylcholine 1-acylhydrolase, EC 3.1.1.32
   H2O + Lecithin <-> 3-Lysolecithin + H+ + Fatty acid  (cytosol)
   Genes: nmh:NMBH4476_0457 or nma:NMA2021

11. Ethanolamine Ammonia-Lyase (Acetaldehyde-Forming), EC 4.3.1.7
   Aminoethanol -> NH3 + Acetaldehyde  (cytosol)
   Genes: tjr:TherJR_0036

12. CTP:phosphatidate cytidyltransferase, EC 2.7.7.41
   CTP + 1,2-diacyl-sn-glycerol 3-phosphate <-> PPi + CDP-diacylglycerol  (cytosol)
   Genes: nmc:NMC0176

13. Cdp-Diacylglycerol:Phosphatidylglycerol 3-Phosphatidyltransferase, EC 2.7.8.-
   CDP-diacylglycerol + Phosphatidylglycerol <-> Cardiolipin + CMP + H+  (cytosol)
   Genes: nmq:NMBM04240196_0634

14. cardiolipin synthase, EC 2.7.8.-
   2 Phosphatidylglycerol <-> Glycerol + Cardiolipin  (cytosol)
   Genes: xph:XppCFBP6546_13635 or poa:CW731_04880

15. S-adenosylmethionine:diacylglycerylhomoserine N-methyltransferase (diacylglyceryl-N,N,N-trimethylhomoserine-forming)
   DGHS + 3 S-Adenosyl-L-methionine <-> DGTS + 3 S-Adenosyl-homocysteine + 3 H+  (cytosol)
   Genes: aak:AA2016_2790

16. Phosphatidylglycerophosphate phosphohydrolase, EC 3.1.3.27
   Phosphatidylglycerophosphate + H2O <-> Phosphate + Phosphatidylglycerol  (cytosol)
   Genes: nme:NMB0386

17. Phosphatidylglycerol cholinephosphohydrolase, EC 3.1.4.3
   Phosphatidylglycerol + H2O <-> H+ + Glycerol-3-phosphate + 1,2-Diacyl-sn-glycerol  (cytosol)

18. 1.1.1.8-RXN, EC 1.1.1.94
   Glycerol-3-phosphate + NAD <-> Glycerone-phosphate + NADH + H+  (cytosol)
   Genes: nme:NMB2060

19. Glycerol-3-Phosphate Dehydrogenase (Nad(P)+)-(Nadp), EC 1.1.1.94
   NADP + Glycerol-3-phosphate <-> NADPH + H+ + Glycerone-phosphate  (cytosol)
   Genes: nme:NMB2060

Subsystem: Glycerophospholipid metabolism